L-arginine biosynthesis I (via L-ornithine) in an organism or community that the file does not name
Subsystem of output_orthofinder_from_LF82 (PaulineGHG/aucomana), a genome-scale metabolic model of an organism or community that the file does not name. It holds 4 reactions and 5 genes.

1. Carbamoyl-phosphate synthase
   2 ATP + hydrogencarbonate + L-glutamine + H2O => L-glutamate + carbamoyl phosphate + 2 ADP + phosphate + 2 H+  (cytosol)
   Genes: (UTI89_C0036) or (UTI89_C0037)

2. Ornithine carbamoyltransferase chain I (EC213 3)
   L-ornithine + carbamoyl phosphate <=> H+ + L-citrulline + phosphate  (cytosol)
   Genes: UTI89_C4860

3. Argininosuccinate synthase
   L-aspartate + ATP + L-citrulline => H+ + L-arginino-succinate + diphosphate + AMP  (cytosol)
   Genes: UTI89_C3604

4. Argininosuccinate lyase
   L-arginino-succinate <=> fumarate + L-arginine  (cytosol)
   Genes: UTI89_C4551